Nitrogen cycle - Halalkalibacterium halodurans
KEGG pathway bha01310
Organism: Halalkalibacterium halodurans (Prokaryotes > Bacteria > Bacilli > Halalkalibacterium)
Projected from a reference pathway through KEGG orthologs, so not all of it need apply to this organism.
Class: Pathway map

Assimilatory nitrate reduction, nitrate => ammonia (module M00531, complete in this genome)
1. Nitrate => Nitrite. Nitrite + Acceptor + H2O <=> Nitrate + Reduced acceptor (R00798, EC 1.7.99.-). Catalysed by assimilatory nitrate reductase catalytic subunit: nasC (BH0615).
2. Nitrite => Ammonia. Ammonia + 3 NAD+ + 2 H2O <=> Nitrite + 3 NADH + 3 H+ (R00787, EC 1.7.1.4). Catalysed by nitrite reductase [NAD(P)H] small subunit: nasE (BH0614); nitrite reductase [NAD(P)H] large subunit: nasD (BH0613). Alternatively: Ammonia + 3 NADP+ + 2 H2O <=> Nitrite + 3 NADPH + 3 H+ (R00789, EC 1.7.1.4). Catalysed by nitrite reductase [NAD(P)H] small subunit: nasE; nitrite reductase [NAD(P)H] large subunit: nasD.

Modules complete in this genome
  Assimilatory nitrate reduction, nitrate => ammonia (M00531)
